(S)-propane-1,2-diol degradation in Oribacterium sp. P6A1
Subsystem of Oribacterium_sp._P6A1_[OrispP6A1_FD]-draft (thh32/MiMiC2), a genome-scale metabolic model of Oribacterium sp. P6A1. It holds 20 reactions and 4 genes.

1. Ethanol:NAD+ oxidoreductase (rxn00543_c0), EC 1.1.1.1
   NAD + Ethanol <=> H+ + NADH + Acetaldehyde  (cytosol)
   Genes: scaffold00002_304490_305689

2. Glycerol:NAD+ oxidoreductase (rxn00763_c0), EC 1.1.1.1
   NAD + Glycerol <=> H+ + NADH + D-Glyceraldehyde  (cytosol)
   Genes: scaffold00002_304490_305689

3. Retinol:NAD+ oxidoreductase (rxn01530_c0), EC 1.1.1.1
   NAD + Retinol <=> H+ + NADH + Retinal  (cytosol)
   Genes: scaffold00002_304490_305689

4. Propane-1,3-diol:NAD+ 1-oxidoreductase (rxn01710_c0), EC 1.1.1.202
   H+ + NADH + Propanal <=> NAD + Optal  (cytosol)
   Genes: scaffold00002_304490_305689 or scaffold00005_174787_173747 or scaffold00017_24670_23612

5. Phenylethylalcohol:NAD+ oxidoreductase (rxn01902_c0), EC 1.1.1.1
   NAD + 2-phenylethanol <=> H+ + NADH + alpha-Tolualdehyde  (cytosol)
   Genes: scaffold00002_304490_305689

6. ATP:branched-chain-fatty-acid 1-phosphotransferase (rxn02812_c0), EC 2.7.2.7, 2.7.2.1, 2.7.2.15, 2.7.2.14
   H+ + ATP + Isobutyrate <=> ADP + 2-Methylpropionyl phosphate  (cytosol)
   Genes: scaffold00021_34467_35516

7. 4-Hydroxyphenylethanol:NAD+ oxidoreductase (rxn02996_c0), EC 1.1.1.1
   NAD + Tyrosol <=> H+ + NADH + 4-Hydroxyphenylacetaldehyde  (cytosol)
   Genes: scaffold00002_304490_305689

8. rxn03282 (rxn03282_c0), EC 1.1.1.1
   NAD + 5beta-Cholestane-3alpha,7alpha,26-triol <=> H+ + NADH + 3alpha,7alpha-Dihydroxy-5beta-cholestan-26-al  (cytosol)
   Genes: scaffold00002_304490_305689

9. 3,4-Dihydroxyphenylethyleneglycol:NAD+ oxidoreductase (rxn03333_c0), EC 1.1.1.1
   NAD + 3,4-Dihydroxyphenylethyleneglycol <=> H+ + NADH + 3,4-Dihydroxymandelaldehyde  (cytosol)
   Genes: scaffold00002_304490_305689

10. 3-Methylbutanol:NAD(P) oxidoreductase (rxn03955_c0), EC 1.1.1.1
   NAD + Isoamyl alcohol <=> H+ + NADH + 3-Methylbutanal  (cytosol)
   Genes: scaffold00002_304490_305689

11. 1-hydroxymethylnaphthalene:NAD+ oxidoreductase (rxn04726_c0), EC 1.1.1.1
   NAD + 1-Naphthalenemethanol <=> H+ + NADH + 1-Naphthaldehyde  (cytosol)
   Genes: scaffold00002_304490_305689

12. (2-naphthyl)methanol:NAD+ oxidoreductase (rxn04736_c0), EC 1.1.1.1
   NAD + (2-Naphthyl)methanol <=> H+ + NADH + 2-Naphthaldehyde  (cytosol)
   Genes: scaffold00002_304490_305689

13. Trichloroethanol:NAD+ oxidoreductase (rxn04908_c0), EC 1.1.1.1
   H+ + NADH + Chloral hydrate => H2O + NAD + Trichloroethanol  (cytosol)
   Genes: scaffold00002_304490_305689

14. choline dehydrogenase (rxn10770_c0), EC 1.1.1.1
   NAD + Choline => H+ + NADH + Betaine aldehyde  (cytosol)
   Genes: scaffold00002_304490_305689

15. rxn12191 (rxn12191_c0), EC 1.1.1.1
   NADP + Choline <=> H+ + NADPH + Betaine aldehyde  (cytosol)
   Genes: scaffold00002_304490_305689

16. alcophosphamide:NAD+ oxidoreductase (rxn11809_c0), EC 1.1.1.1
   H+ + NADH + Aldophosphamide <=> NAD + Alcophosphamide  (cytosol)
   Genes: scaffold00002_304490_305689

17. 2-phenyl-1,3-propanediol monocarbamate:NAD+ oxidoreductase (rxn11834_c0), EC 1.1.1.1
   NAD + 2-Phenyl-1,3-propanediol monocarbamate <=> H+ + NADH + 3-Carbamoyl-2-phenylpropionaldehyde  (cytosol)
   Genes: scaffold00002_304490_305689

18. 4-hydroxy-5-phenyltetrahydro-1,3-oxazin-2-one:NAD+ oxidoreductase (rxn11838_c0), EC 1.1.1.1
   NAD + 4-Hydroxy-5-phenyltetrahydro-1,3-oxazin-2-one <=> H+ + NADH + 5-Phenyl-1,3-oxazinane-2,4-dione  (cytosol)
   Genes: scaffold00002_304490_305689

19. trans-3-Chloro-2-propene-1-ol:NAD+ oxidoreductase (rxn14054_c0), EC 1.1.1.1
   NAD + trans-3-Chloro-2-propene-1-ol <=> H+ + NADH + 3-Chloroallyl aldehyde  (cytosol)
   Genes: scaffold00002_304490_305689

20. cis-3-Chloro-2-propene-1-ol:NAD+ oxidoreductase (rxn14089_c0), EC 1.1.1.1
   NAD + cis-3-Chloro-2-propene-1-ol <=> H+ + NADH + cis-3-Chloroallyl aldehyde  (cytosol)
   Genes: scaffold00002_304490_305689